NAD metabolism in Streptococcus agalactiae BSU248
Subsystem of AGORA2 Streptococcus agalactiae BSU248, a genome-scale metabolic model of Streptococcus agalactiae BSU248, version 2.01. It holds 14 reactions and 16 genes.

1. NAD Kinase (NADK), EC 2.7.1.23
   ATP + NAD+ => ADP + H+ + NADP+  (cytosol)
   Genes: SAG0095_RS111580

2. NAD kinase (dTTP) (NADK2), EC 2.7.1.23
   dTTP + NAD+ => dTDP + H+ + NADP+  (cytosol)
   Genes: SAG0095_RS111580

3. nicotinamide-nucleotide adenylyltransferase (NMNAT), EC 2.7.7.1, 2.7.7.18
   ATP + H+ + NMN => NAD+ + Diphosphate  (cytosol)
   Genes: SAG0095_RS117495

4. NMN phosphatase (NMNPH), EC 3.1.3.2
   ADP + H+ + NMN => ATP + N-Ribosylnicotinamide  (cytosol)
   Genes: SAG0095_RS111165

5. Purine-Nucleoside Phosphorylase (PNP), EC 2.4.2.-, 2.4.2.1
   phosphate + N-Ribosylnicotinamide <=> H+ + Nicotinamide + alpha-D-Ribose 1-phosphate  (cytosol)
   Genes: (SAG0095_RS112030 or SAG0095_RS112020) or SAG0095_RS112030 or (WP_000173383.1 or deoD)

6. nicotinamidase (NNAM), EC 3.5.1.19
   H2O + Nicotinamide => Nicotinate + Ammonium  (cytosol)
   Genes: SAG0095_RS117435

7. NAPRTase (NAPRT), EC 2.4.2.11
   H+ + Nicotinate + 5-Phospho-alpha-D-ribose 1-diphosphate => Nicotinate D-ribonucleotide + Diphosphate  (cytosol)
   Genes: QOR44_RS01680 or SAG0095_RS113340

8. Nicotinate-Nucleotide Adenylyltransferase (NNATr), EC 2.7.7.1, 2.7.7.18
   ATP + H+ + Nicotinate D-ribonucleotide => Deamino-NAD+ + Diphosphate  (cytosol)
   Genes: 1105279.3.767_4.peg

9. NAD synthase (nh3) (NADS1), EC 6.3.1.5, 6.3.5.1
   ATP + Deamino-NAD+ + Ammonium => AMP + H+ + NAD+ + Diphosphate  (cytosol)
   Genes: 1105279.3.1627.peg

10. NAD Synthase (Glutamine-Hydrolysing) (NADS2), EC 6.3.5.1
   ATP + Deamino-NAD+ + L-glutamine + H2O => AMP + L-glutamate + H+ + NAD+ + Diphosphate  (cytosol)
   Genes: WP_001042263.1

11. Nicotinate-nucleotide dimethylbenzimidazole phosphoribosyltransferase (NNDMBRT), EC 2.4.2.21
   5,6-Dimethylbenzimidazole + Nicotinate D-ribonucleotide => N1-(5-Phospho-alpha-D-ribosyl)-5,6-dimethylbenzimidazole + H+ + Nicotinate  (cytosol)

12. nucleotide phosphatase (NP1_r), EC 2.4.2.1
   H+ + Nicotinate + alpha-D-Ribose 1-phosphate <=> Nicotinate D-ribonucleoside + phosphate  (cytosol)
   Genes: (SAG0095_RS112030 or SAG0095_RS112020) or (WP_000173383.1 or deoD)

13. Nicotinate D-Ribonucleotide Phosphohydrolase (NT5C), EC 3.1.3.-, 3.1.3.5
   H2O + Nicotinate D-ribonucleotide => Nicotinate D-ribonucleoside + phosphate  (cytosol)
   Genes: SAG0095_RS120035

14. NADH peroxidase (NPR)
   Hydrogen peroxide + H+ + NADH => 2 H2O + NAD+  (cytosol)
   Genes: (SAG0095_RS113245 or SAG0095_RS114740) or (SAG0095_RS114740 or SAG0095_RS113245)